Lactobacillus delbrueckii subsp. indicus DSM 15996 (Tjmoutinho/Lactobacillus): Tyrosine metabolism
Organism: Lactobacillus delbrueckii subsp. indicus DSM 15996
4 reactions and 8 genes.
The model file names no subsystems; reactions are grouped by the subsystem or pathway that their identifiers have in BiGG, VMH, KEGG or MetaCyc, so a group may be only a fragment of its pathway.

- H+ + L-Tyrosine -> CO2 + Tyramine in the cytosol. L-tyrosine carboxy-lyase (tyramine-forming) (EC 4.1.1.25, 4.1.1.28), encoded by 1423824_._3_._peg_._976.
- H+ + L-Dopa <-> CO2 + Dopamine in the cytosol. 3,4-Dihydroxy-L-phenylalanine carboxy-lyase (EC 4.1.1.25, 4.1.1.28), encoded by 1423824_._3_._peg_._976.
- O2 + 2 p-hydroxyphenylpyruvate <-> 2 CO2 + 2 4-Hydroxyphenylacetate in the cytosol. 4-Hydroxyphenylpyruvate:oxygen oxidoreductase (decarboxylating) (EC 1.2.3.13), encoded by 1423824_._3_._peg_._1971 or 1423824_._3_._peg_._403 or 1423824_._3_._peg_._599 or 1423824_._3_._peg_._63 or 1423824_._3_._peg_._908 or 1423824_._3_._peg_._956.
- NAD + 3,4-Dihydroxyphenylethyleneglycol <-> NADH + H+ + 3,4-Dihydroxymandelaldehyde in the cytosol. 3,4-Dihydroxyphenylethyleneglycol:NAD+ oxidoreductase (EC 1.1.1.1), encoded by 1423824_._3_._peg_._1386.

Genes: 1423824_._3_._peg_._976, 1423824_._3_._peg_._1971, 1423824_._3_._peg_._403, 1423824_._3_._peg_._599, 1423824_._3_._peg_._63, 1423824_._3_._peg_._908, 1423824_._3_._peg_._956, 1423824_._3_._peg_._1386